output_orthofinder_from_UTI89 (PaulineGHG/aucomana), a genome-scale metabolic model of an organism or community that the file does not name: subsystems with one or two reactions (part 2 of 6)

arginine dependent acid resistance
- L-arginine + H+ -> agmatine + CO2 in the cytosol. biodegradative arginine decarboxylase, encoded by (LF82_0037) or (LF82_2157).

putrescine biosynthesis II
- L-arginine + H+ -> agmatine + CO2 in the cytosol. biodegradative arginine decarboxylase, encoded by (LF82_0037) or (LF82_2157).

L-arginine degradation IV (arginine decarboxylase/agmatine deiminase pathway)
- L-arginine + H+ -> agmatine + CO2 in the cytosol. biodegradative arginine decarboxylase, encoded by (LF82_0037) or (LF82_2157).

spermidine biosynthesis III
- L-arginine + H+ -> agmatine + CO2 in the cytosol. biodegradative arginine decarboxylase, encoded by (LF82_0037) or (LF82_2157).
- S-adenosyl-L-methionine + H+ -> CO2 + S-adenosyl 3-(methylsulfanyl)propylamine in the cytosol. S-adenosylmethionine decarboxylase proenzyme, encoded by LF82_2160.

L-ornithine degradation II (Stickland reaction)
- H2O + L-arginine <-> ammonium + L-citrulline in the cytosol. putative arginine deiminase, encoded by LF82_717.
- L-ornithine + carbamoyl phosphate <-> H+ + L-citrulline + phosphate in the cytosol. ornithine carbamoyltransferase, encoded by (LF82_0123) or (LF82_715).

L-arginine degradation V (arginine deiminase pathway)
- H2O + L-arginine <-> ammonium + L-citrulline in the cytosol. putative arginine deiminase, encoded by LF82_717.

nitric oxide biosynthesis II (mammals)
- L-aspartate + ATP + L-citrulline -> H+ + L-arginino-succinate + diphosphate + AMP in the cytosol. argininosuccinate synthetase, encoded by LF82_0121.
- L-arginino-succinate <-> fumarate + L-arginine in the cytosol. argininosuccinate lyase, encoded by LF82_0122.

parathion degradation
- parathion + H2O -> 2 H+ + diethylthiophosphate + 4-nitrophenol in the cytosol. putative phosphotriesterase-related protein, encoded by LF82_1664.

L-asparagine biosynthesis II
- ATP + L-aspartate + ammonium -> diphosphate + AMP + L-asparagine + H+ in the cytosol. glutamine-hydrolyzing asparagine synthetase B, encoded by (LF82_0165) or (LF82_0166).

L-asparagine biosynthesis I
- ATP + L-aspartate + L-glutamine + H2O -> AMP + diphosphate + L-asparagine + L-glutamate + H+ in the cytosol. glutamine-hydrolyzing asparagine synthetase B, encoded by LF82_0166.

L-glutamate degradation II
- L-aspartate + 2-oxoglutarate <-> oxaloacetate + L-glutamate in the cytosol. putative aminotransferase, encoded by (LF82_3052) or (LF82_0174) or (LF82_3077) or (LF82_2801).
- L-aspartate <-> fumarate + ammonium in the cytosol. aspartate ammonia-lyase (aspartase), encoded by LF82_0173.

L-aspartate degradation I
- L-aspartate + 2-oxoglutarate <-> oxaloacetate + L-glutamate in the cytosol. putative aminotransferase, encoded by (LF82_3052) or (LF82_0174) or (LF82_3077) or (LF82_2801).

L-asparagine degradation III (mammalian)
- L-asparagine + H2O -> L-aspartate + ammonium in the cytosol. L-asparaginase I, encoded by (LF82_0093) or (LF82_1081) or (LF82_0094).
- L-aspartate + 2-oxoglutarate <-> oxaloacetate + L-glutamate in the cytosol. putative aminotransferase, encoded by (LF82_3052) or (LF82_0174) or (LF82_3077) or (LF82_2801).

L-aspartate degradation II
- L-aspartate + 2-oxoglutarate <-> oxaloacetate + L-glutamate in the cytosol. putative aminotransferase, encoded by (LF82_3052) or (LF82_0174) or (LF82_3077) or (LF82_2801).
- (S)-malate + NAD+ <-> oxaloacetate + NADH + H+ in the cytosol. malate dehydrogenase, encoded by (LF82_1386) or (LF82_2638) or (LF82_3339) or (LF82_1254) or (LF82_1284).

L-aspartate biosynthesis
- L-aspartate + 2-oxoglutarate <-> oxaloacetate + L-glutamate in the cytosol. putative aminotransferase, encoded by (LF82_3052) or (LF82_0174) or (LF82_3077) or (LF82_2801).

superpathway of L-aspartate and L-asparagine biosynthesis
- L-asparagine + H2O -> L-aspartate + ammonium in the cytosol. L-asparaginase I, encoded by (LF82_0093) or (LF82_1081) or (LF82_0094).
- L-aspartate <-> fumarate + ammonium in the cytosol. aspartate ammonia-lyase (aspartase), encoded by LF82_0173.

L-asparagine degradation I
- L-asparagine + H2O -> L-aspartate + ammonium in the cytosol. L-asparaginase I, encoded by (LF82_0093) or (LF82_1081) or (LF82_0094).

platensimycin biosynthesis
- NADP+ + L-aspartate 4-semialdehyde + phosphate <-> L-aspartyl-4-phosphate + NADPH + H+ in the cytosol. USG-1 protein, encoded by (LF82_2385) or (LF82_0161).
- L-aspartate + ATP -> L-aspartyl-4-phosphate + ADP in the cytosol. aspartokinase I, encoded by (LF82_1239) or (LF82_2259) or (LF82_1327) or (LF82_0592).

3-dehydroquinate biosynthesis II (archaea)
- NADP+ + L-aspartate 4-semialdehyde + phosphate <-> L-aspartyl-4-phosphate + NADPH + H+ in the cytosol. USG-1 protein, encoded by (LF82_2385) or (LF82_0161).
- L-aspartate + ATP -> L-aspartyl-4-phosphate + ADP in the cytosol. aspartokinase I, encoded by (LF82_1239) or (LF82_2259) or (LF82_1327) or (LF82_0592).

grixazone biosynthesis
- NADP+ + L-aspartate 4-semialdehyde + phosphate <-> L-aspartyl-4-phosphate + NADPH + H+ in the cytosol. USG-1 protein, encoded by (LF82_2385) or (LF82_0161).
- L-aspartate + ATP -> L-aspartyl-4-phosphate + ADP in the cytosol. aspartokinase I, encoded by (LF82_1239) or (LF82_2259) or (LF82_1327) or (LF82_0592).

spermidine biosynthesis II
- NADP+ + L-aspartate 4-semialdehyde + phosphate <-> L-aspartyl-4-phosphate + NADPH + H+ in the cytosol. USG-1 protein, encoded by (LF82_2385) or (LF82_0161).
- L-aspartate + ATP -> L-aspartyl-4-phosphate + ADP in the cytosol. aspartokinase I, encoded by (LF82_1239) or (LF82_2259) or (LF82_1327) or (LF82_0592).

ectoine biosynthesis
- NADP+ + L-aspartate 4-semialdehyde + phosphate <-> L-aspartyl-4-phosphate + NADPH + H+ in the cytosol. USG-1 protein, encoded by (LF82_2385) or (LF82_0161).
- L-aspartate + ATP -> L-aspartyl-4-phosphate + ADP in the cytosol. aspartokinase I, encoded by (LF82_1239) or (LF82_2259) or (LF82_1327) or (LF82_0592).

L-methionine biosynthesis IV
- NADP+ + L-aspartate 4-semialdehyde + phosphate <-> L-aspartyl-4-phosphate + NADPH + H+ in the cytosol. USG-1 protein, encoded by (LF82_2385) or (LF82_0161).
- L-aspartate + ATP -> L-aspartyl-4-phosphate + ADP in the cytosol. aspartokinase I, encoded by (LF82_1239) or (LF82_2259) or (LF82_1327) or (LF82_0592).

norspermidine biosynthesis
- NADP+ + L-aspartate 4-semialdehyde + phosphate <-> L-aspartyl-4-phosphate + NADPH + H+ in the cytosol. USG-1 protein, encoded by (LF82_2385) or (LF82_0161).
- L-aspartate + ATP -> L-aspartyl-4-phosphate + ADP in the cytosol. aspartokinase I, encoded by (LF82_1239) or (LF82_2259) or (LF82_1327) or (LF82_0592).

beta-alanine biosynthesis III
- H+ + L-aspartate -> β-alanine + CO2 in the cytosol. aspartate 1-decarboxylase, encoded by LF82_1594.

ATP biosynthesis
- ATP [cytosol] + H2O [cytosol] + 3 H+ [cytosol] <-> ADP [cytosol] + phosphate [cytosol] + 4 H+ [extracellular]. glutamate-aspartate symport protein, encoded by (LF82_0703) or (LF82_0193) or (LF82_0191) or (LF82_0192) or (LF82_0882) or (LF82_0196) or (LF82_0194) or (LF82_0198) or (LF82_0197) or (LF82_2308) or (LF82_0195) or (LF82_2276).

glycine betaine biosynthesis II (Gram-positive bacteria)
- betaine aldehyde + H2O + NAD+ <-> 2 H+ + glycine betaine + NADH in the cytosol. betaine aldehyde dehydrogenase, encoded by (LF82_0220) or (LF82_2806).

glycine betaine biosynthesis I (Gram-negative bacteria)
- betaine aldehyde + H2O + NAD+ <-> 2 H+ + glycine betaine + NADH in the cytosol. betaine aldehyde dehydrogenase, encoded by (LF82_0220) or (LF82_2806).

glycine betaine biosynthesis III (plants)
- betaine aldehyde + H2O + NAD+ <-> 2 H+ + glycine betaine + NADH in the cytosol. betaine aldehyde dehydrogenase, encoded by (LF82_0220) or (LF82_2806).

choline degradation IV
- betaine aldehyde + H2O + NAD+ <-> 2 H+ + glycine betaine + NADH in the cytosol. betaine aldehyde dehydrogenase, encoded by (LF82_0220) or (LF82_2806).

choline degradation I
- betaine aldehyde + H2O + NAD+ <-> 2 H+ + glycine betaine + NADH in the cytosol. betaine aldehyde dehydrogenase, encoded by (LF82_0220) or (LF82_2806).

beta-D-glucuronide and D-glucuronate degradation
- a β-D-glucuronoside + H2O -> D-glucopyranuronate + an alcohol in the cytosol. beta-glucuronidase, encoded by LF82_2368.
- aldehydo-D-glucuronate <-> D-fructuronate in the cytosol. uronate isomerase, encoded by LF82_2402.

maltose degradation
- phosphate + maltose <-> β-D-glucopyranose 1-phosphate + D-glucopyranose in the cytosol. hypothetical transport protein YcjT, encoded by LF82_2776.
- β-D-glucopyranose 1-phosphate <-> β-D-glucose 6-phosphate in the cytosol. putative beta-phosphoglucomutase, encoded by LF82_2777.

kojibiose degradation
- β-D-glucopyranose 1-phosphate <-> β-D-glucose 6-phosphate in the cytosol. putative beta-phosphoglucomutase, encoded by LF82_2777.

trehalose degradation IV
- β-D-glucopyranose 1-phosphate <-> β-D-glucose 6-phosphate in the cytosol. putative beta-phosphoglucomutase, encoded by LF82_2777.
- D-glucopyranose + ATP -> D-glucopyranose 6-phosphate + ADP + H+ in the cytosol. putative NAGC-like transcriptional regulator, encoded by (LF82_1444) or (LF82_0480) or (LF82_0842) or (LF82_1449) or (LF82_1441) or (LF82_0477).

trehalose degradation III
- β-D-glucopyranose 1-phosphate <-> β-D-glucose 6-phosphate in the cytosol. putative beta-phosphoglucomutase, encoded by LF82_2777.

PWY-8184
- L-isoleucine + 2-oxoglutarate <-> L-glutamate + (3S)-3-methyl-2-oxopentanoate in the cytosol. branched-chain amino acid aminotransferase, encoded by LF82_1105.
- (3S)-3-methyl-2-oxopentanoate + CoA + 2 an oxidized ferredoxin [iron-sulfur] cluster <-> (2S)-2-methylbutanoyl-CoA + CO2 + 2 a reduced ferredoxin [iron-sulfur] cluster + H+ in the cytosol. ferredoxin-type protein: electron transfer, encoded by LF82_1456.

anteiso-branched-chain fatty acid biosynthesis
- L-isoleucine + 2-oxoglutarate <-> L-glutamate + (3S)-3-methyl-2-oxopentanoate in the cytosol. branched-chain amino acid aminotransferase, encoded by LF82_1105.

L-isoleucine degradation II
- L-isoleucine + 2-oxoglutarate <-> L-glutamate + (3S)-3-methyl-2-oxopentanoate in the cytosol. branched-chain amino acid aminotransferase, encoded by LF82_1105.

L-leucine degradation III
- L-leucine + 2-oxoglutarate <-> L-glutamate + 4-methyl-2-oxopentanoate in the cytosol. branched-chain amino acid aminotransferase, encoded by LF82_1105.

L-leucine degradation IV (Stickland reaction)
- L-leucine + 2-oxoglutarate <-> L-glutamate + 4-methyl-2-oxopentanoate in the cytosol. branched-chain amino acid aminotransferase, encoded by LF82_1105.

odd iso-branched-chain fatty acid biosynthesis
- L-leucine + 2-oxoglutarate <-> L-glutamate + 4-methyl-2-oxopentanoate in the cytosol. branched-chain amino acid aminotransferase, encoded by LF82_1105.

L-leucine degradation I
- L-leucine + 2-oxoglutarate <-> L-glutamate + 4-methyl-2-oxopentanoate in the cytosol. branched-chain amino acid aminotransferase, encoded by LF82_1105.

L-leucine degradation V (oxidative Stickland reaction)
- L-leucine + 2-oxoglutarate <-> L-glutamate + 4-methyl-2-oxopentanoate in the cytosol. branched-chain amino acid aminotransferase, encoded by LF82_1105.
- 4-methyl-2-oxopentanoate + CoA + 2 an oxidized ferredoxin [iron-sulfur] cluster <-> 3-methylbutanoyl-CoA + CO2 + 2 a reduced ferredoxin [iron-sulfur] cluster + H+ in the cytosol. ferredoxin-type protein: electron transfer, encoded by LF82_1456.

even iso-branched-chain fatty acid biosynthesis
- L-valine + 2-oxoglutarate <-> L-glutamate + 3-methyl-2-oxobutanoate in the cytosol. branched-chain amino acid aminotransferase, encoded by LF82_1105.

L-alanine biosynthesis I
- L-valine + 2-oxoglutarate <-> L-glutamate + 3-methyl-2-oxobutanoate in the cytosol. branched-chain amino acid aminotransferase, encoded by LF82_1105.
- pyruvate + L-valine <-> L-alanine + 3-methyl-2-oxobutanoate in the cytosol. valine--pyruvate aminotransferase, encoded by LF82_0200.

L-valine degradation II
- L-valine + 2-oxoglutarate <-> L-glutamate + 3-methyl-2-oxobutanoate in the cytosol. branched-chain amino acid aminotransferase, encoded by LF82_1105.

3-chlorocatechol degradation II (ortho)
- cis-dienelactone + H2O -> 2-maleylacetate + H+ in the cytosol. putative enzyme, encoded by (LF82_3211) or (LF82_3701).

4-chlorocatechol degradation
- cis-dienelactone + H2O -> 2-maleylacetate + H+ in the cytosol. putative enzyme, encoded by (LF82_3211) or (LF82_3701).

superoxide radicals degradation
- 2 hydrogen peroxide -> 2 H2O + dioxygen in the cytosol. catalase HPII, encoded by (LF82_1136) or (LF82_1137).
- 2 superoxide + 2 H+ -> hydrogen peroxide + dioxygen in the cytosol. superoxide dismutase [Cu-Zn] precursor, encoded by (LF82_2149) or (LF82_2147) or (LF82_2148).

methanol oxidation to formaldehyde IV
- 2 hydrogen peroxide -> 2 H2O + dioxygen in the cytosol. catalase HPII, encoded by (LF82_1136) or (LF82_1137).

CMP phosphorylation
- ATP + CMP <-> ADP + CDP in the cytosol. cytidylate kinase, encoded by LF82_0323.
- CDP + ATP -> CTP + ADP in the cytosol. nucleoside diphosphate kinase, encoded by LF82_1474.

cellulose biosynthesis
- UDP-α-D-glucose + cellulose -> cellulose + UDP in the cytosol. cellulose synthase operon protein C, encoded by (LF82_0213) or (LF82_0211).

salinosporamide A biosynthesis
- chorismate <-> prephenate in the cytosol. bifunctional chorismate mutase/prephenate dehydratase, encoded by (LF82_2338) or (LF82_1636).

bacilysin biosynthesis
- chorismate <-> prephenate in the cytosol. bifunctional chorismate mutase/prephenate dehydratase, encoded by (LF82_2338) or (LF82_1636).

L-tyrosine biosynthesis II
- chorismate <-> prephenate in the cytosol. bifunctional chorismate mutase/prephenate dehydratase, encoded by (LF82_2338) or (LF82_1636).

L-phenylalanine biosynthesis II
- chorismate <-> prephenate in the cytosol. bifunctional chorismate mutase/prephenate dehydratase, encoded by (LF82_2338) or (LF82_1636).

L-tyrosine biosynthesis III
- chorismate <-> prephenate in the cytosol. bifunctional chorismate mutase/prephenate dehydratase, encoded by (LF82_2338) or (LF82_1636).

citrate degradation
- a citryl-holo [citrate lyase acyl-carrier protein] -> oxaloacetate + an acetyl-holo [citrate lyase acyl-carrier protein] + H+ in the cytosol. citrate lyase, encoded by (LF82_0308) or (LF82_0309) or (LF82_0310).
- citrate + an acetyl-holo [citrate lyase acyl-carrier protein] + H+ -> a citryl-holo [citrate lyase acyl-carrier protein] + acetate in the cytosol. citrate lyase, encoded by (LF82_0308) or (LF82_0309) or (LF82_0310).

cobalamin salvage (eukaryotic)
- cob(I)alamin-[corrinoid adenosyltranferase] + ATP -> adenosylcob(III)alamin-[corrinoid adenosyltranferase] + triphosphate in the cytosol. ethanolamine utilization cobalamin adenosyltransferase, encoded by (LF82_0596) or (LF82_0253).

adenosylcobalamin biosynthesis from adenosylcobinamide-GDP II
- adenosylcobinamide-GDP + α-ribazole 5'-phosphate -> adenosylcobalamin 5'-phosphate + GMP + H+ in the cytosol. cobalamin 5'-phosphate synthase / cobalamin synthase, encoded by LF82_0335.
- adenosylcobalamin 5'-phosphate + H2O -> adenosylcobalamin + phosphate in the cytosol. alpha-ribazole-5'-phosphate phosphatase, encoded by LF82_0334.

CMP-3-deoxy-D-manno-octulosonate biosynthesis
- 3-deoxy-α-D-manno-2-octulosonate + CTP -> CMP-3-deoxy-β-D-manno-octulosonate + diphosphate in the cytosol. 3-deoxy-manno-octulosonate cytidylyltransferase, encoded by (LF82_1151) or (LF82_464).
- D-arabinofuranose 5-phosphate + phosphoenolpyruvate + H2O -> 3-deoxy-D-manno-octulosonate 8-phosphate + phosphate in the cytosol. 2-dehydro-3-deoxyphosphooctulonate aldolase, encoded by LF82_1150.

UTP and CTP dephosphorylation II
- ATP + L-glutamine + UTP + H2O -> 2 H+ + ADP + phosphate + CTP + L-glutamate in the cytosol. CTP synthetase, encoded by LF82_1796.

homocysteine and cysteine interconversion
- O-succinyl-L-homoserine + L-cysteine <-> L-cystathionine + H+ + succinate in the cytosol. cystathionine gamma-synthase, encoded by LF82_1318.
- L-cystathionine + H2O -> L-homocysteine + pyruvate + ammonium in the cytosol. beta-cystathionase, encoded by (LF82_449) or (LF82_1319).

pyrimidine ribonucleosides salvage III
- cytidine + H2O -> D-ribofuranose + cytosine in the cytosol. hypothetical protein YbeK, encoded by LF82_1883.
- cytosine + H+ + H2O -> uracil + ammonium in the cytosol. cytosine deaminase, encoded by LF82_0338.

pyrimidine nucleobases salvage II
- cytosine + H+ + H2O -> uracil + ammonium in the cytosol. cytosine deaminase, encoded by LF82_0338.

pyrimidine ribonucleosides salvage II
- H+ + cytidine + H2O -> uridine + ammonium in the cytosol. cytidine deaminase, encoded by (LF82_0282) or (LF82_2213).
- uridine + H2O -> D-ribofuranose + uracil in the cytosol. hypothetical protein YbeK, encoded by LF82_1883.

pyrimidine ribonucleosides degradation
- H+ + cytidine + H2O -> uridine + ammonium in the cytosol. cytidine deaminase, encoded by (LF82_0282) or (LF82_2213).
- phosphate + uridine <-> α-D-ribose-1-phosphate + uracil in the cytosol. uridine phosphorylase, encoded by LF82_2357.

Fe(II) oxidation
- 4 a reduced c-type cytochrome [extracellular] + 8 H+ [cytosol] + dioxygen [cytosol] -> 4 H+ [extracellular] + 2 H2O [cytosol] + 4 an oxidized c-type cytochrome [extracellular]. putative cytochrome oxidase, encoded by (LF82_2760) or (LF82_3484) or (LF82_3081).
- 5 H+ [cytosol] + a ubiquinone [cytosol] + NADH [cytosol] <-> 4 H+ [extracellular] + NAD+ [cytosol] + an ubiquinol [cytosol]. NADH dehydrogenase I, encoded by (LF82_1548) or (LF82_1549) or (LF82_1545) or (LF82_1542) or (LF82_2669) or (LF82_0021) or (LF82_1473) or (LF82_1539) or (LF82_1541) or (LF82_1551) or (LF82_1546) or (LF82_1550) or (LF82_1547) or (LF82_1543) or (LF82_484) or (LF82_1544) or (LF82_1540).

arsenite to oxygen electron transfer (via azurin)
- 4 a reduced c-type cytochrome [extracellular] + 8 H+ [cytosol] + dioxygen [cytosol] -> 4 H+ [extracellular] + 2 H2O [cytosol] + 4 an oxidized c-type cytochrome [extracellular]. putative cytochrome oxidase, encoded by (LF82_2760) or (LF82_3484) or (LF82_3081).

aerobic respiration II (cytochrome c) (yeast)
- 4 a reduced c-type cytochrome [extracellular] + 8 H+ [cytosol] + dioxygen [cytosol] -> 4 H+ [extracellular] + 2 H2O [cytosol] + 4 an oxidized c-type cytochrome [extracellular]. putative cytochrome oxidase, encoded by (LF82_2760) or (LF82_3484) or (LF82_3081).
- a ubiquinone + succinate -> an ubiquinol + fumarate in the cytosol. fumarate reductase 13 kDa hydrophobic protein, encoded by (LF82_0733) or (LF82_2097) or (LF82_0151) or (LF82_2099) or (LF82_0735) or (LF82_2100) or (LF82_2098) or (LF82_0734).

arsenite oxidation I (respiratory)
- 4 a reduced c-type cytochrome [extracellular] + 8 H+ [cytosol] + dioxygen [cytosol] -> 4 H+ [extracellular] + 2 H2O [cytosol] + 4 an oxidized c-type cytochrome [extracellular]. putative cytochrome oxidase, encoded by (LF82_2760) or (LF82_3484) or (LF82_3081).

methylglyoxal degradation VI
- (R)-lactate + 2 an oxidized c-type cytochrome -> pyruvate + 2 a reduced c-type cytochrome + 2 H+ in the cytosol. hypothetical protein YdiJ, encoded by LF82_2875.
- (R)-lactaldehyde + NADH + H+ -> (R)-propane-1,2-diol + NAD+ in the cytosol. lactaldehyde reductase, encoded by LF82_0772.

purine deoxyribonucleosides salvage
- dADP + ATP -> dATP + ADP in the cytosol. nucleoside diphosphate kinase, encoded by LF82_1474.
- dGDP + ATP -> dGTP + ADP in the cytosol. nucleoside diphosphate kinase, encoded by LF82_1474.

D-arabinose degradation II
- D-Arabinose <-> D-ribulose in the cytosol. L-fucose isomerase, encoded by LF82_0770.

L-glucose degradation
- 2-dehydro-3-deoxy-D-galactonate + ATP -> H+ + 2-dehydro-3-deoxy-D-galactonate 6-phosphate + ADP in the cytosol. 2-dehydro-3-deoxygalactonokinase, encoded by (LF82_600) or (LF82_0474).
- 2-dehydro-3-deoxy-D-galactonate 6-phosphate <-> D-glyceraldehyde 3-phosphate + pyruvate in the cytosol. bifunctional 2-oxo-3-deoxygalactonate 6-phosphate aldolase/galactonate dehydratase, encoded by LF82_0473.

alginate degradation
- 2-dehydro-3-deoxy-D-gluconate + ATP -> H+ + 2-dehydro-3-deoxy-D-gluconate 6-phosphate + ADP in the cytosol. hypothetical sugar kinase YdjH, encoded by (LF82_2894) or (LF82_1142).

3,6-anhydro-alpha-L-galactopyranose degradation
- 2-dehydro-3-deoxy-D-gluconate + ATP -> H+ + 2-dehydro-3-deoxy-D-gluconate 6-phosphate + ADP in the cytosol. hypothetical sugar kinase YdjH, encoded by (LF82_2894) or (LF82_1142).
- 2-dehydro-3-deoxy-D-gluconate 6-phosphate -> pyruvate + D-glyceraldehyde 3-phosphate in the cytosol. 2-keto-3-deoxygluconate 6-phosphate aldolase, encoded by (LF82_0546) or (LF82_599).

guanosine deoxyribonucleotides de novo biosynthesis I
- GDP + a reduced thioredoxin -> dGDP + an oxidized thioredoxin + H2O in the cytosol. ribonucleoside diphosphate reductase 1, encoded by (LF82_1514) or (LF82_1511) or (LF82_1515) or (LF82_1512).
- dGDP + ATP -> dGTP + ADP in the cytosol. nucleoside diphosphate kinase, encoded by LF82_1474.

anguibactin biosynthesis
- ATP + 2,3-dihydroxybenzoate + H+ -> (2,3-dihydroxybenzoyl)adenylate + diphosphate in the cytosol. enterobactin synthetase component F, encoded by (LF82_0564) or (LF82_0568) or (LF82_0567).

vibriobactin biosynthesis
- ATP + 2,3-dihydroxybenzoate + H+ -> (2,3-dihydroxybenzoyl)adenylate + diphosphate in the cytosol. enterobactin synthetase component F, encoded by (LF82_0564) or (LF82_0568) or (LF82_0567).

vanchrobactin biosynthesis
- ATP + 2,3-dihydroxybenzoate + H+ -> (2,3-dihydroxybenzoyl)adenylate + diphosphate in the cytosol. enterobactin synthetase component F, encoded by (LF82_0564) or (LF82_0568) or (LF82_0567).
- L-serine + ATP + H+ -> (L-seryl)adenylate + diphosphate in the cytosol. enterobactin synthetase component F, encoded by (LF82_0564) or (LF82_0568) or (LF82_0567).

acinetobactin biosynthesis
- ATP + 2,3-dihydroxybenzoate + H+ -> (2,3-dihydroxybenzoyl)adenylate + diphosphate in the cytosol. enterobactin synthetase component F, encoded by (LF82_0564) or (LF82_0568) or (LF82_0567).

bacillibactin biosynthesis
- ATP + 2,3-dihydroxybenzoate + H+ -> (2,3-dihydroxybenzoyl)adenylate + diphosphate in the cytosol. enterobactin synthetase component F, encoded by (LF82_0564) or (LF82_0568) or (LF82_0567).

phosphatidate metabolism, as a signaling molecule
- ATP + a 1,2-diacyl-sn-glycerol -> H+ + a 1,2-diacyl-sn-glycerol 3-phosphate + ADP in the cytosol. diacylglycerol kinase, encoded by (LF82_2982) or (LF82_0471).

1,4-dichlorobenzene degradation
- 2-chloro-trans-dienelactone + H2O -> 2-chloromaleylacetate + H+ in the cytosol. putative enzyme, encoded by (LF82_3701) or (LF82_3211).

sophorosyloxydocosanoate deacetylation
- 13-sophorosyloxydocosanoate 6',6''-diacetate + H2O -> H+ + 13-[O(2')-β-D-glucopyranosyl-β-D-glucopyranosyloxy]docosanoate O(6'')-acetate + acetate in the cytosol. 13-sophorosyloxydocosanoate 6',6''-diacetate-esterase, encoded by LF82_0044.
- 13-[O(2')-β-D-glucopyranosyl-β-D-glucopyranosyloxy]docosanoate O(6'')-acetate + H2O -> H+ + sophorosyloxydocosanoate + acetate in the cytosol. 13-[O(2')-β-D-glucopyranosyl-β-D-glucopyranosyloxy]docosanoate O(6'')-acetate-esterase, encoded by LF82_0044.

NADH to dimethyl sulfoxide electron transfer
- a menaquinol [cytosol] + dimethyl sulfoxide [extracellular] -> a menaquinone [cytosol] + H2O [extracellular] + dimethyl sulfide [extracellular]. anaerobic dimethyl sulfoxide reductase, encoded by (LF82_0499) or (LF82_3574) or (LF82_0497) or (LF82_0498).

hydrogen to dimethyl sulfoxide electron transfer
- a menaquinol [cytosol] + dimethyl sulfoxide [extracellular] -> a menaquinone [cytosol] + H2O [extracellular] + dimethyl sulfide [extracellular]. anaerobic dimethyl sulfoxide reductase, encoded by (LF82_0499) or (LF82_3574) or (LF82_0497) or (LF82_0498).
- a menaquinone [cytosol] + 2 H+ [cytosol] + H2 [extracellular] <-> a menaquinol [cytosol] + 2 H+ [extracellular]. hydrogen:menaquinone oxidoreductase, encoded by (LF82_1057) or (LF82_1056) or (LF82_1055) or (LF82_1051).

formate to dimethyl sulfoxide electron transfer
- a menaquinol [cytosol] + dimethyl sulfoxide [extracellular] -> a menaquinone [cytosol] + H2O [extracellular] + dimethyl sulfide [extracellular]. anaerobic dimethyl sulfoxide reductase, encoded by (LF82_0499) or (LF82_3574) or (LF82_0497) or (LF82_0498).
- a menaquinone [cytosol] + 2 H+ [cytosol] + formate [extracellular] -> a menaquinol [cytosol] + CO2 [extracellular] + H+ [extracellular]. formate dehydrogenase (menaquinone), encoded by (LF82_0631) or (LF82_0630) or (LF82_0634) or (LF82_0632) or (LF82_0635).

flavin biosynthesis II (archaea)
- D-ribulose 5-phosphate -> H+ + formate + 1-deoxy-L-glycero-tetrulose 4-phosphate in the cytosol. 3,4-dihydroxy-2-butanone 4-phosphate synthase, encoded by LF82_1878.
- H+ + 2 6,7-dimethyl-8-(1-D-ribityl)lumazine -> 5-amino-6-(D-ribitylamino)uracil + riboflavin in the cytosol. riboflavin synthase alpha chain, encoded by (LF82_1881) or (LF82_1879).

L-alanine degradation II (to D-lactate)
- (R)-lactate + NAD+ <-> pyruvate + NADH + H+ in the cytosol. D-lactate dehydrogenase, encoded by (LF82_1173) or (LF82_0496).

PWY-8274
- (R)-lactate + NAD+ <-> pyruvate + NADH + H+ in the cytosol. D-lactate dehydrogenase, encoded by (LF82_1173) or (LF82_0496).

PWY-8188
- (R)-lactate + NAD+ <-> pyruvate + NADH + H+ in the cytosol. D-lactate dehydrogenase, encoded by (LF82_1173) or (LF82_0496).

vancomycin resistance I
- (R)-lactate + NAD+ <-> pyruvate + NADH + H+ in the cytosol. D-lactate dehydrogenase, encoded by (LF82_1173) or (LF82_0496).

demethylmenaquinol-8 biosynthesis I
- all-trans-octaprenyl diphosphate + 1,4-dihydroxy-2-naphthoate + H+ -> demethylmenaquinol-8 + diphosphate + CO2 in the cytosol. 1,4-dihydroxy-2-naphthoate octaprenyltransferase, encoded by LF82_1310.

dTDP-D-olivose, dTDP-D-oliose and dTDP-D-mycarose biosynthesis
- dTTP + H+ + α-D-glucopyranose 1-phosphate -> dTDP-α-D-glucose + diphosphate in the cytosol. putative transferase, encoded by (LF82_1861) or (LF82_1861).
- dTDP-α-D-glucose -> H2O + dTDP-4-dehydro-6-deoxy-α-D-glucopyranose in the cytosol. RfbB, subunit of dTDP-glucose 4,6-dehydratase, encoded by LF82_1860.

dTDP-D-desosamine biosynthesis
- dTTP + H+ + α-D-glucopyranose 1-phosphate -> dTDP-α-D-glucose + diphosphate in the cytosol. putative transferase, encoded by (LF82_1861) or (LF82_1861).
- dTDP-α-D-glucose -> H2O + dTDP-4-dehydro-6-deoxy-α-D-glucopyranose in the cytosol. RfbB, subunit of dTDP-glucose 4,6-dehydratase, encoded by LF82_1860.

dTDP-D-forosamine biosynthesis
- dTTP + H+ + α-D-glucopyranose 1-phosphate -> dTDP-α-D-glucose + diphosphate in the cytosol. putative transferase, encoded by (LF82_1861) or (LF82_1861).
- dTDP-α-D-glucose -> H2O + dTDP-4-dehydro-6-deoxy-α-D-glucopyranose in the cytosol. RfbB, subunit of dTDP-glucose 4,6-dehydratase, encoded by LF82_1860.

dTDP-beta-L-4-epi-vancosamine biosynthesis
- dTTP + H+ + α-D-glucopyranose 1-phosphate -> dTDP-α-D-glucose + diphosphate in the cytosol. putative transferase, encoded by (LF82_1861) or (LF82_1861).
- dTDP-α-D-glucose -> H2O + dTDP-4-dehydro-6-deoxy-α-D-glucopyranose in the cytosol. RfbB, subunit of dTDP-glucose 4,6-dehydratase, encoded by LF82_1860.

dTDP-D-beta-fucofuranose biosynthesis
- dTTP + H+ + α-D-glucopyranose 1-phosphate -> dTDP-α-D-glucose + diphosphate in the cytosol. putative transferase, encoded by (LF82_1861) or (LF82_1861).
- dTDP-α-D-glucose -> H2O + dTDP-4-dehydro-6-deoxy-α-D-glucopyranose in the cytosol. RfbB, subunit of dTDP-glucose 4,6-dehydratase, encoded by LF82_1860.

dTDP-alpha-D-mycaminose biosynthesis
- dTTP + H+ + α-D-glucopyranose 1-phosphate -> dTDP-α-D-glucose + diphosphate in the cytosol. putative transferase, encoded by (LF82_1861) or (LF82_1861).
- dTDP-α-D-glucose -> H2O + dTDP-4-dehydro-6-deoxy-α-D-glucopyranose in the cytosol. RfbB, subunit of dTDP-glucose 4,6-dehydratase, encoded by LF82_1860.

dTDP-D-ravidosamine and dTDP-4-acetyl-D-ravidosamine biosynthesis
- dTTP + H+ + α-D-glucopyranose 1-phosphate -> dTDP-α-D-glucose + diphosphate in the cytosol. putative transferase, encoded by (LF82_1861) or (LF82_1861).
- dTDP-α-D-glucose -> H2O + dTDP-4-dehydro-6-deoxy-α-D-glucopyranose in the cytosol. RfbB, subunit of dTDP-glucose 4,6-dehydratase, encoded by LF82_1860.

dTDP-6-deoxy-alpha-D-allose biosynthesis
- dTTP + H+ + α-D-glucopyranose 1-phosphate -> dTDP-α-D-glucose + diphosphate in the cytosol. putative transferase, encoded by (LF82_1861) or (LF82_1861).
- dTDP-α-D-glucose -> H2O + dTDP-4-dehydro-6-deoxy-α-D-glucopyranose in the cytosol. RfbB, subunit of dTDP-glucose 4,6-dehydratase, encoded by LF82_1860.

dTDP-beta-L-digitoxose biosynthesis
- dTTP + H+ + α-D-glucopyranose 1-phosphate -> dTDP-α-D-glucose + diphosphate in the cytosol. putative transferase, encoded by (LF82_1861) or (LF82_1861).
- dTDP-α-D-glucose -> H2O + dTDP-4-dehydro-6-deoxy-α-D-glucopyranose in the cytosol. RfbB, subunit of dTDP-glucose 4,6-dehydratase, encoded by LF82_1860.

dTDP-L-megosamine biosynthesis
- dTTP + H+ + α-D-glucopyranose 1-phosphate -> dTDP-α-D-glucose + diphosphate in the cytosol. putative transferase, encoded by (LF82_1861) or (LF82_1861).
- dTDP-α-D-glucose -> H2O + dTDP-4-dehydro-6-deoxy-α-D-glucopyranose in the cytosol. RfbB, subunit of dTDP-glucose 4,6-dehydratase, encoded by LF82_1860.

dTDP-3-acetamido-3,6-dideoxy-alpha-D-glucose biosynthesis
- dTTP + H+ + α-D-glucopyranose 1-phosphate -> dTDP-α-D-glucose + diphosphate in the cytosol. putative transferase, encoded by (LF82_1861) or (LF82_1861).
- dTDP-α-D-glucose -> H2O + dTDP-4-dehydro-6-deoxy-α-D-glucopyranose in the cytosol. RfbB, subunit of dTDP-glucose 4,6-dehydratase, encoded by LF82_1860.

dTDP-3-acetamido-alpha-D-fucose biosynthesis
- dTTP + H+ + α-D-glucopyranose 1-phosphate -> dTDP-α-D-glucose + diphosphate in the cytosol. putative transferase, encoded by (LF82_1861) or (LF82_1861).
- dTDP-α-D-glucose -> H2O + dTDP-4-dehydro-6-deoxy-α-D-glucopyranose in the cytosol. RfbB, subunit of dTDP-glucose 4,6-dehydratase, encoded by LF82_1860.

dTDP-L-mycarose biosynthesis
- dTTP + H+ + α-D-glucopyranose 1-phosphate -> dTDP-α-D-glucose + diphosphate in the cytosol. putative transferase, encoded by (LF82_1861) or (LF82_1861).
- dTDP-α-D-glucose -> H2O + dTDP-4-dehydro-6-deoxy-α-D-glucopyranose in the cytosol. RfbB, subunit of dTDP-glucose 4,6-dehydratase, encoded by LF82_1860.

dTDP-N-acetylviosamine biosynthesis
- dTTP + H+ + α-D-glucopyranose 1-phosphate -> dTDP-α-D-glucose + diphosphate in the cytosol. putative transferase, encoded by (LF82_1861) or (LF82_1861).
- dTDP-α-D-glucose -> H2O + dTDP-4-dehydro-6-deoxy-α-D-glucopyranose in the cytosol. RfbB, subunit of dTDP-glucose 4,6-dehydratase, encoded by LF82_1860.

dTDP-L-olivose biosynthesis
- dTTP + H+ + α-D-glucopyranose 1-phosphate -> dTDP-α-D-glucose + diphosphate in the cytosol. putative transferase, encoded by (LF82_1861) or (LF82_1861).
- dTDP-α-D-glucose -> H2O + dTDP-4-dehydro-6-deoxy-α-D-glucopyranose in the cytosol. RfbB, subunit of dTDP-glucose 4,6-dehydratase, encoded by LF82_1860.

pyrimidine deoxyribonucleotides dephosphorylation
- dUTP + H2O -> H+ + dUMP + diphosphate in the cytosol. deoxyuridine 5'-triphosphate nucleotidohydrolase, encoded by LF82_0534.

fatty acid beta-oxidation III (unsaturated, odd number)
- a (3Z)-alk-3-enoyl-CoA <-> a (2E)-2-enoyl-CoA in the cytosol. multifunctional protein; 3-hydroxyacyl-CoA dehydrogenase, encoded by LF82_0614.

methyl ketone biosynthesis (engineered)
- a (2E)-2-enoyl-CoA + H2O -> a 2,3,4-saturated (3S)-3-hydroxyacyl-CoA in the cytosol. putative crotonase, encoded by (LF82_709) or (LF82_0614).
- a 2,3,4-saturated (3S)-3-hydroxyacyl-CoA + NAD+ -> NADH + a 2,3,4-saturated 3-oxoacyl-CoA + H+ in the cytosol. putative enzyme, encoded by (LF82_0619) or (LF82_0614).

unsaturated, even numbered fatty acid beta-oxidation
- a (2E)-2-enoyl-CoA + H2O -> a 2,3,4-saturated (3S)-3-hydroxyacyl-CoA in the cytosol. putative crotonase, encoded by (LF82_709) or (LF82_0614).
- a 2,3,4-saturated (3R)-3-hydroxyacyl-CoA <-> a 2,3,4-saturated (3S)-3-hydroxyacyl-CoA in the cytosol. multifunctional protein; 3-hydroxyacyl-CoA dehydrogenase, encoded by LF82_0614.

colibactin biosynthesis
- L-serine + ATP + H+ -> (L-seryl)adenylate + diphosphate in the cytosol. enterobactin synthetase component F, encoded by (LF82_0564) or (LF82_0568) or (LF82_0567).

shinorine biosynthesis
- L-serine + ATP + H+ -> (L-seryl)adenylate + diphosphate in the cytosol. enterobactin synthetase component F, encoded by (LF82_0564) or (LF82_0568) or (LF82_0567).

polyphosphate metabolism
- long chain polyphosphate + H2O -> long chain polyphosphate + phosphate in the cytosol. exopolyphosphatase, encoded by LF82_1710.
- ATP + long chain polyphosphate <-> ADP + long chain polyphosphate in the cytosol. probable inorganic polyphosphate/ATP-NAD kinase, encoded by (LF82_1437) or (LF82_1707).

5,6-dimethylbenzimidazole biosynthesis I (aerobic)
- riboflavin + ATP -> FMN + ADP + H+ in the cytosol. riboflavin biosynthesis protein RibF; riboflavin kinase (flavokinase), encoded by LF82_1882.
- FMN + NAD(P)H + 2 H+ -> FMNH2 + NAD(P)+ in the cytosol. NAD(P)H-flavin reductase, encoded by (LF82_2192) or (LF82_0736).

formate to nitrite electron transfer
- a menaquinone [cytosol] + 2 H+ [cytosol] + formate [extracellular] -> a menaquinol [cytosol] + CO2 [extracellular] + H+ [extracellular]. formate dehydrogenase (menaquinone), encoded by (LF82_0631) or (LF82_0630) or (LF82_0634) or (LF82_0632) or (LF82_0635).
- nitrite + 6 a reduced [NrfB protein] + 8 H+ -> 6 an oxidized [NrfB protein] + ammonium + 2 H2O in the extracellular. NrfA, cytochrome C552, subunit of nitrite reductase complex, encoded by LF82_1520.